One subsystem of EMBL GEMs Peptoniphilus indolicus ATCC 29427, a genome-scale metabolic model of Peptoniphilus indolicus ATCC 29427: 3 reactions and 3 genes.
The model file names no subsystems; reactions are grouped by the subsystem or pathway that their identifiers have in BiGG, VMH, KEGG or MetaCyc, so a group may be only a fragment of its pathway.

reaction | equation | compartment | EC | gene rule | PMID
ACP1 FMN | FMN + H2O → Phosphate + Riboflavin | cytosol | 3.1.3.2 | WP_004819536.1 | -
GTP cyclohydrolase II | GTP + 3 H2O → Formate + 2 H+ + Diphosphate + 2 5 Diamino 6 hydroxy 4 5 phosphoribosylamino pyrimidine | cytosol | - | WP_004821466.1 | -
Diaminohydroxyphosphoribosylaminopyrimidine deaminase | H+ + H2O + 2 5 Diamino 6 hydroxy 4 5 phosphoribosylamino pyrimidine → 5-Amino-6-(5'-phosphoribosylamino)uracil + Ammonium | cytosol | - | WP_004821463.1 | -

Subsystem: Riboflavin metabolism